Pyrimidine metabolism in Catonella morbi ATCC 51271
Subsystem of EMBL GEMs Catonella morbi ATCC 51271, a genome-scale metabolic model of Catonella morbi ATCC 51271. It holds 4 reactions and 3 genes.
The model file names no subsystems; reactions are grouped by the subsystem or pathway that their identifiers have in BiGG, VMH, KEGG or MetaCyc, so a group may be only a fragment of its pathway.

1. DCMP deaminase, EC 3.5.4.12
   DCMP + H+ + H2O <-> DUMP + Ammonium  (cytosol)
   Genes: WP_023353928.1

2. Pyrimidine-nucleoside phosphorylase (cytosine), EC 2.4.2.2
   Cytosine + Alpha-D-Ribose 1-phosphate -> Cytidine + Phosphate  (cytosol)

3. ITP:cytidine 5'-phosphotransferase, EC 2.7.1.48
   Cytidine + ITP -> CMP + H+ + IDP  (cytosol)
   Genes: WP_023354078.1

4. Uridine kinase (ITP:Uridine), EC 2.7.1.48
   ITP + Uridine -> H+ + IDP + UMP  (cytosol)
   Genes: WP_023354078.1 or WP_035039398.1

Genes: WP_023353928.1, WP_023354078.1, WP_035039398.1